Pathway: Biosynthesis of various plant secondary metabolites - Escherichia coli O6:K2:H1 CFT073 (UPEC)
KEGG pathway ecc00999
Organism: Escherichia coli O6:K2:H1 CFT073 (UPEC) (Prokaryotes > Bacteria > Enterobacteria > Escherichia)
The steps and any description are KEGG's general ones. This genome's genes are matched to them by orthology.
Class: Metabolism > Biosynthesis of other secondary metabolites

Reactions:
  L-Methionine => S-Adenosyl-L-methionine. Orthophosphate + Diphosphate + S-Adenosyl-L-methionine <=> ATP + L-Methionine + H2O (R00177, EC 2.5.1.6). Catalysed by S-adenosylmethionine synthetase: metK (c3528), c4547.
  cis-beta-D-Glucosyl-2-hydroxycinnamate => cis-2-Hydroxycinnamate. cis-beta-D-Glucosyl-2-hydroxycinnamate + H2O <=> cis-2-Hydroxycinnamate + D-Glucose (R04998, EC 3.2.1.21). Catalysed by beta-glucosidase: bglX (c2663).
  3-Dehydroshikimate => 3,5-Dehydroshikimate. 3-Dehydroshikimate + NADP+ <=> 3,5-Dehydroshikimate + NADPH + H+ (R12885, EC 1.1.1.25). Catalysed by shikimate dehydrogenase: aroE (c4042).
